A KEGG organism pathway
Organism: Micromonospora profundi (Prokaryotes > Bacteria > Actinomycetota > Micromonospora)
Derived from the reference map by orthology, which does not show that the pathway is active here.
Only part of this genome's gene assignments is listed here. (part 8 of 9)

Further reactions:
* alpha,alpha-Trehalose <=> D-Glucose. alpha,alpha-Trehalose + Orthophosphate <=> D-Glucose + beta-D-Glucose 1-phosphate (R02727, EC 2.4.1.64). Catalysed by alpha,alpha-trehalose phosphorylase: Q3V37_04520, Q3V37_05780.
* UDP-glucose <=> alpha,alpha'-Trehalose 6-phosphate. UDP-glucose + alpha-D-Glucose 6-phosphate <=> UDP + alpha,alpha'-Trehalose 6-phosphate (R02737, EC 2.4.1.15). Catalysed by trehalose 6-phosphate synthase: Q3V37_13065, Q3V37_15640.
* alpha,alpha'-Trehalose 6-phosphate <=> alpha,alpha-Trehalose. alpha,alpha'-Trehalose 6-phosphate + H2O <=> alpha,alpha-Trehalose + Orthophosphate (R02778, EC 3.1.3.12). Catalysed by trehalose 6-phosphate phosphatase: otsB (Q3V37_02730).
* Cellulose <=> Cellobiose. Cellulose + H2O <=> Cellulose + Cellobiose (R02886, EC 3.2.1.91). Catalysed by cellulose 1,4-beta-cellobiosidase: Q3V37_12580.
* Cellobiose <=> D-Glucose. Cellobiose + H2O <=> 2 D-Glucose (R00306, EC 3.2.1.21). Catalysed by beta-glucosidase: Q3V37_00905; beta-glucosidase: Q3V37_09565, Q3V37_14520, Q3V37_17120, Q3V37_17290, Q3V37_29805.
* Cellulose <=> Cellodextrin. Cellulose + H2O <=> Cellulose + Cellodextrin (R11307, EC 3.2.1.4). Catalysed by endoglucanase: Q3V37_00785, Q3V37_03915, Q3V37_23760, Q3V37_27520, Q3V37_29765, Q3V37_30455.
* Cellodextrin <=> Cellobiose. Cellodextrin + (n-2) H2O <=> (n-2) D-Glucose + Cellobiose (R02887, EC 3.2.1.21). Catalysed by beta-glucosidase: Q3V37_00905; beta-glucosidase: Q3V37_09565, Q3V37_14520, Q3V37_17120, Q3V37_17290, Q3V37_29805.
* Cellodextrin <=> Cellobiose (R11308, EC 3.2.1.4, 3.2.1.91). Catalysed by endoglucanase: Q3V37_00785, Q3V37_03915, Q3V37_23760, Q3V37_27520, Q3V37_29765, Q3V37_30455; cellulose 1,4-beta-cellobiosidase: Q3V37_12580.
* beta-D-Glucoside <=> D-Glucose. beta-D-Glucoside + H2O <=> D-Glucose + ROH (R03527, EC 3.2.1.21). Catalysed by beta-glucosidase: Q3V37_00905; beta-glucosidase: Q3V37_09565, Q3V37_14520, Q3V37_17120, Q3V37_17290, Q3V37_29805.
* UDP-glucose <=> alpha,alpha-Trehalose. UDP-glucose + D-Glucose <=> alpha,alpha-Trehalose + UDP (R11306, EC 2.4.1.245). Catalysed by trehalose synthase: Q3V37_27655.
* D-Glucuronolactone <=> D-Glucarate. D-Glucuronolactone + NAD+ + 2 H2O <=> D-Glucarate + NADH + H+ (R02957, EC 1.2.1.3). Catalysed by aldehyde dehydrogenase (NAD+): Q3V37_02975, Q3V37_23810, Q3V37_26955.
* L-Arabinonate <=> 2-Dehydro-3-deoxy-L-arabinonate. L-Arabinonate <=> 2-Dehydro-3-deoxy-L-arabinonate + H2O (R02522, EC 4.2.1.25). Catalysed by L-arabonate dehydrase: Q3V37_24995.
* L-Arabinose <=> L-Ribulose (R01761, EC 5.3.1.4). Catalysed by L-arabinose isomerase: araA (Q3V37_28515).
* O-Succinyl-L-homoserine <=> 2-Oxobutanoate. O-Succinyl-L-homoserine + H2O <=> 2-Oxobutanoate + Succinate + Ammonia (R00999, EC 2.5.1.48). Catalysed by cystathionine gamma-synthase: Q3V37_02410.
* O-Succinyl-L-homoserine <=> L-Homocysteine. O-Succinyl-L-homoserine + Hydrogen sulfide <=> L-Homocysteine + Succinate (R01288, EC 2.5.1.48). Catalysed by cystathionine gamma-synthase: Q3V37_02410.
* Adenosyl cobyrinate hexaamide <=> Adenosyl cobinamide. Adenosyl cobyrinate hexaamide + (R)-1-Aminopropan-2-ol <=> Adenosyl cobinamide + H2O (R05226, EC 3.5.1.90). Catalysed by adenosylcobinamide hydrolase: Q3V37_08460.
* Indole-3-acetaldehyde <=> Indole-3-acetate. Indole-3-acetaldehyde + NAD+ + H2O <=> Indole-3-acetate + NADH + H+ (R02678, EC 1.2.1.3). Catalysed by aldehyde dehydrogenase (NAD+): Q3V37_02975, Q3V37_23810, Q3V37_26955.
* (Indol-3-yl)acetamide <=> Indole-3-acetate. (Indol-3-yl)acetamide + H2O <=> Indole-3-acetate + Ammonia (R03096, EC 3.5.1.4). Catalysed by amidase: Q3V37_02405, Q3V37_13180.
* L-Formylkynurenine <=> Formylanthranilate. L-Formylkynurenine + H2O <=> Formylanthranilate + L-Alanine (R03936, EC 3.7.1.3). Catalysed by kynureninase: kynU.
* Anthranilate <=> L-Kynurenine. L-Kynurenine + H2O <=> Anthranilate + L-Alanine (R00987, EC 3.7.1.3). Catalysed by kynureninase: kynU.
* 3-Hydroxyanthranilate <=> Cinnavalininate. 2 3-Hydroxyanthranilate + 4 Oxygen <=> Cinnavalininate + 2 Superoxide + 2 Hydrogen peroxide + 2 H+ (R02670, EC 1.11.1.21, 1.11.1.6). Catalysed by catalase: Q3V37_24085; catalase-peroxidase: katG.
* Nicotinate D-ribonucleotide <=> Nicotinate. Nicotinate D-ribonucleotide + Diphosphate + ADP + Orthophosphate <=> Nicotinate + 5-Phospho-alpha-D-ribose 1-diphosphate + ATP + H2O + H+ (R01724, EC 6.3.4.21). Catalysed by nicotinate phosphoribosyltransferase: Q3V37_01355.
* Nicotinate <=> Nicotinamide. Nicotinamide + H2O <=> Nicotinate + Ammonia (R01268, EC 3.5.1.19). Catalysed by nicotinamidase/pyrazinamidase: Q3V37_01360.
* Nicotinate D-ribonucleotide <=> Deamino-NAD+. Deamino-NAD+ + H2O <=> AMP + Nicotinate D-ribonucleotide (R03004, EC 3.6.1.22). Catalysed by NAD+ diphosphatase: Q3V37_02575, nudC (Q3V37_08070), nudC (Q3V37_11455).
* Nicotinate D-ribonucleotide <=> Nicotinate D-ribonucleoside. Nicotinate D-ribonucleotide + H2O <=> Nicotinate D-ribonucleoside + Orthophosphate (R03346, EC 3.1.3.5). Catalysed by 5'-nucleotidase: Q3V37_08320; 5'-nucleotidase: Q3V37_16980; 5'/3'-nucleotidase: Q3V37_14390.
* Nicotinate D-ribonucleoside <=> Nicotinate. Nicotinate D-ribonucleoside + Orthophosphate <=> Nicotinate + alpha-D-Ribose 1-phosphate + H+ (R02295, EC 2.4.2.1). Catalysed by purine-nucleoside phosphorylase: deoD.
* NAD+ <=> NADP+. ATP + NAD+ <=> ADP + NADP+ (R00104, EC 2.7.1.23). Catalysed by NAD+ kinase: Q3V37_26270, Q3V37_27915.
* NAD+ <=> NADP+. NADPH + NAD+ <=> NADP+ + NADH (R00112, EC 1.6.1.1). Catalysed by NAD(P) transhydrogenase: sthA (Q3V37_03890).
* dGDP <=> dGTP. dGTP + Pyruvate <=> dGDP + Phosphoenolpyruvate (R01858, EC 2.7.1.40). Catalysed by pyruvate kinase: pyk.
* dGDP <=> dGMP. ATP + dGMP <=> ADP + dGDP (R02090, EC 2.7.4.8). Catalysed by guanylate kinase: Q3V37_26605.
* dCDP <=> dCMP. ATP + dCMP <=> ADP + dCDP (R01665, EC 2.7.4.25). Catalysed by CMP/dCMP kinase: cmk, Q3V37_26580.
* Links Enzyme N6-(lipoyl)lysine + 4-Methyl-2-oxopentanoate and [Dihydrolipoyllysine-residue (2-methylpropanoyl)transferase] S-(3-methylbutanoyl)dihydrolipoyllysine. 4-Methyl-2-oxopentanoate + Enzyme N6-(lipoyl)lysine <=> [Dihydrolipoyllysine-residue (2-methylpropanoyl)transferase] S-(3-methylbutanoyl)dihydrolipoyllysine + CO2 (R01702, EC 1.2.4.4). Catalysed by 2-oxoisovalerate dehydrogenase E1 component subunit alpha: pdhA, Q3V37_12520; 2-oxoisovalerate dehydrogenase E1 component subunit beta: Q3V37_06395, Q3V37_12515, Q3V37_22670; 2-oxoisovalerate dehydrogenase E1 component: Q3V37_14545.
* 1,4-beta-D-Mannan <=> D-Mannose. 1,4-beta-D-Mannan + (n-1) H2O <=> n D-Mannose (R01332, EC 3.2.1.78). Catalysed by mannan endo-1,4-beta-mannosidase: Q3V37_29540.
* L-Alanine <=> Pyruvate. L-Alanine + NAD+ + H2O <=> Pyruvate + Ammonia + NADH + H+ (R00396, EC 1.4.1.1). Catalysed by alanine dehydrogenase: ald (Q3V37_26200).
* L-Alanine <=> D-Alanine (R00401, EC 5.1.1.1). Catalysed by alanine racemase: alr (Q3V37_10730), alr (Q3V37_24100).
* Formate <=> CO2. Formate + NAD+ <=> H+ + CO2 + NADH (R00519, EC 1.17.1.9). Catalysed by formate dehydrogenase major subunit: fdh (Q3V37_22315), fdh (Q3V37_24200); formate dehydrogenase iron-sulfur subunit: Q3V37_22310, Q3V37_24195.
* L-Citrulline <=> L-Arginine. L-Arginine + H2O <=> L-Citrulline + Ammonia (R00552, EC 3.5.3.6). Catalysed by arginine deiminase: Q3V37_07400.
* 4-Guanidinobutanamide <=> 4-Guanidinobutanoate. 4-Guanidinobutanamide + H2O <=> 4-Guanidinobutanoate + Ammonia (R03180, EC 3.5.1.4). Catalysed by amidase: Q3V37_02405, Q3V37_13180.
* Indole <=> L-Tryptophan. L-Serine + Indole <=> L-Tryptophan + H2O (R00674, EC 4.2.1.20). Catalysed by tryptophan synthase alpha chain: trpA; tryptophan synthase beta chain: trpB.
* Pyridoxal phosphate <=> Pyridoxamine phosphate. Pyridoxamine phosphate + H2O + Oxygen <=> Pyridoxal phosphate + Ammonia + Hydrogen peroxide (R00277, EC 1.4.3.5). Catalysed by pyridoxamine 5'-phosphate oxidase: pdxH.
* Pyridoxamine phosphate <=> Pyridoxamine. ATP + Pyridoxamine <=> ADP + Pyridoxamine phosphate (R02493, EC 2.7.1.35). Catalysed by pyridoxine kinase: pdxY.
* D-Gluconic acid <=> D-Glucono-1,5-lactone. D-Glucono-1,5-lactone + H2O <=> D-Gluconic acid (R01519, EC 3.1.1.17). Catalysed by gluconolactonase: Q3V37_29340.
* D-Gluconic acid <=> 6-Phospho-D-gluconate. ATP + D-Gluconic acid <=> ADP + 6-Phospho-D-gluconate (R01737, EC 2.7.1.12). Catalysed by gluconokinase: Q3V37_01790, Q3V37_17275.
* 2-Dehydro-3-deoxy-D-gluconate <=> (4S)-4,6-Dihydroxy-2,5-dioxohexanoate. 2-Dehydro-3-deoxy-D-gluconate + NAD+ <=> (4S)-4,6-Dihydroxy-2,5-dioxohexanoate + NADH + H+ (R01542, EC 1.1.1.127). Catalysed by 2-dehydro-3-deoxy-D-gluconate 5-dehydrogenase: Q3V37_19620.
* O-Phospho-L-serine <=> L-Cysteine. O-Phospho-L-serine + Hydrogen sulfide <=> L-Cysteine + Orthophosphate (R07274, EC 2.5.1.47). Catalysed by cysteine synthase: Q3V37_05435.
* Thymine <=> Thymidine. Thymidine + Orthophosphate <=> Thymine + 2-Deoxy-D-ribose 1-phosphate (R01570, EC 2.4.2.4). Catalysed by thymidine phosphorylase: Q3V37_03075.
* Thymidine <=> dTMP. ATP + Thymidine <=> ADP + dTMP (R01567, EC 2.7.1.21). Catalysed by thymidine kinase: Q3V37_21870.
* Thymidine <=> dTMP. dTMP + H2O <=> Thymidine + Orthophosphate (R01569, EC 3.1.3.5). Catalysed by 5'-nucleotidase: Q3V37_08320; 5'-nucleotidase: Q3V37_16980; 5'/3'-nucleotidase: Q3V37_14390.
* 7,8-Diaminononanoate <=> 8-Amino-7-(carboxyamino)nonanoate. 7,8-Diaminononanoate + CO2 <=> 8-Amino-7-(carboxyamino)nonanoate (R12933, EC 6.3.3.3). Catalysed by dethiobiotin synthetase: bioD.
* 3-Hydroxypimeloyl-CoA <=> 3-Oxopimeloyl-CoA. 3-Hydroxypimeloyl-CoA + NAD+ <=> 3-Oxopimeloyl-CoA + NADH + H+ (R05305, EC 1.1.1.35). Catalysed by 3-hydroxyacyl-CoA dehydrogenase / enoyl-CoA hydratase / 3-hydroxybutyryl-CoA epimerase: Q3V37_04280, Q3V37_19200.
* 3-Oxopimeloyl-CoA <=> Glutaryl-CoA. 3-Oxopimeloyl-CoA + CoA <=> Glutaryl-CoA + Acetyl-CoA (R05586, EC 2.3.1.16). Catalysed by acetyl-CoA acyltransferase: Q3V37_07600, Q3V37_30045.
* Biotin <=> Biotinyl-5'-AMP. ATP + Biotin <=> Diphosphate + Biotinyl-5'-AMP (R01074, EC 6.3.4.15). Catalysed by BirA family transcriptional regulator, biotin operon repressor / biotin---[acetyl-CoA-carboxylase] ligase: Q3V37_02775.
* Biotinyl-5'-AMP <=> Holo-[carboxylase]. Biotinyl-5'-AMP + Apo-[carboxylase] <=> AMP + Holo-[carboxylase] (R05145, EC 6.3.4.15). Catalysed by BirA family transcriptional regulator, biotin operon repressor / biotin---[acetyl-CoA-carboxylase] ligase: Q3V37_02775.
* Urea <=> HCO3-. Urea + 2 H2O <=> HCO3- + 2 Ammonia (R13420, EC 3.5.1.5). Catalysed by urease subunit alpha: Q3V37_21070, Q3V37_23660; urease subunit beta: Q3V37_21065, Q3V37_23665; urease subunit gamma: Q3V37_21060, Q3V37_23670.
* HCO3- <=> CO2. HCO3- + H+ <=> CO2 + H2O (R10092, EC 4.2.1.1). Catalysed by carbonic anhydrase: Q3V37_04395, Q3V37_14425.
* ADP-glucose <=> alpha-Maltose 1-phosphate. ADP-glucose + D-Glucose 1-phosphate <=> ADP + alpha-Maltose 1-phosphate (R11530, EC 2.4.1.342). Catalysed by alpha-maltose-1-phosphate synthase: glgA (Q3V37_27930).
* alpha-Maltose 1-phosphate <=> Amylose. alpha-Maltose 1-phosphate + Amylose(n) <=> Orthophosphate + Amylose(n+2) (R09994, EC 2.4.99.16). Catalysed by starch synthase (maltosyl-transferring): Q3V37_27960.
* Starch <=> Dextrin. Starch <=> Dextrin + Maltose (R02112, EC 3.2.1.1). Catalysed by alpha-amylase: Q3V37_14300; maltose alpha-D-glucosyltransferase / alpha-amylase: Q3V37_12040.
* Maltodextrin <=> Maltose. Maltodextrin + H2O <=> Maltose (R11262, EC 3.2.1.1). Catalysed by alpha-amylase: Q3V37_14300; maltose alpha-D-glucosyltransferase / alpha-amylase: Q3V37_12040.
* Maltose <=> D-Glucose. Maltose + H2O <=> 2 D-Glucose (R00028, EC 3.2.1.20). Catalysed by alpha-glucosidase: Q3V37_03110, Q3V37_03135, Q3V37_05870, Q3V37_12670.
* Maltose <=> alpha,alpha-Trehalose (R01557, EC 5.4.99.16). Catalysed by maltose alpha-D-glucosyltransferase / alpha-amylase: Q3V37_12040.
* Maltose <=> D-Glucose. Amylose + n D-Glucose <=> n Maltose (R05196, EC 2.4.1.25). Catalysed by 4-alpha-glucanotransferase: malQ.
* S-Adenosyl-L-homocysteine <=> S-Inosyl-L-homocysteine. S-Adenosyl-L-homocysteine + H2O <=> S-Inosyl-L-homocysteine + Ammonia (R00193, EC 3.5.4.28). Catalysed by 5-methylthioadenosine/S-adenosylhomocysteine deaminase: Q3V37_14180.
* 4a-Hydroxytetrahydrobiopterin <=> Dihydrobiopterin. 4a-Hydroxytetrahydrobiopterin <=> Dihydrobiopterin + H2O (R04734, EC 4.2.1.96). Catalysed by 4a-hydroxytetrahydrobiopterin dehydratase: Q3V37_11205, Q3V37_15145.
* Naringenin <=> Naringenin 7-O-beta-D-glucoside. Naringenin 7-O-beta-D-glucoside + H2O <=> Naringenin + beta-D-Glucose (R13081, EC 3.2.1.21). Catalysed by beta-glucosidase: Q3V37_00905; beta-glucosidase: Q3V37_09565, Q3V37_14520, Q3V37_17120, Q3V37_17290, Q3V37_29805.
* L-2,4-Diaminobutanoate <=> 1,3-Diaminopropane. L-2,4-Diaminobutanoate <=> 1,3-Diaminopropane + CO2 (R07650, EC 4.1.1.86). Catalysed by L-2,4-diaminobutyrate decarboxylase: Q3V37_23425.
* (S)-4-Hydroxymandelonitrile <=> Dhurrin. Dhurrin + H2O <=> (S)-4-Hydroxymandelonitrile + beta-D-Glucose (R10035, EC 3.2.1.21). Catalysed by beta-glucosidase: Q3V37_00905; beta-glucosidase: Q3V37_09565, Q3V37_14520, Q3V37_17120, Q3V37_17290, Q3V37_29805.
* Sphinganine 1-phosphate <=> Ethanolamine phosphate. Sphinganine 1-phosphate <=> Ethanolamine phosphate + Hexadecanal (R02464, EC 4.1.2.27). Catalysed by sphinganine-1-phosphate aldolase: Q3V37_10125.
* Reduced FMN <=> FMN. Reduced FMN + NADP+ <=> FMN + NADPH + H+ (R05706, EC 1.5.1.38). Catalysed by FMN reductase: Q3V37_26370, Q3V37_29175.
* Reduced FMN <=> Prenylated FMNH2. Dimethylallyl phosphate + Reduced FMN <=> Prenylated FMNH2 + Orthophosphate (R11225, EC 2.5.1.129). Catalysed by flavin prenyltransferase: Q3V37_05455.
* L-Ribulose 5-phosphate <=> L-Ribulose. ATP + L-Ribulose <=> ADP + L-Ribulose 5-phosphate (R02439, EC 2.7.1.16). Catalysed by L-ribulokinase: araB.
* Formaldehyde <=> Formate. Formaldehyde + NAD+ + H2O <=> Formate + NADH + H+ (R00604, EC 1.2.1.46). Catalysed by glutathione-independent formaldehyde dehydrogenase: Q3V37_28410.
* S-(Hydroxymethyl)glutathione <=> S-Formylglutathione. S-(Hydroxymethyl)glutathione + NAD+ <=> S-Formylglutathione + NADH + H+ (R06983, EC 1.1.1.284). Catalysed by S-(hydroxymethyl)glutathione dehydrogenase / alcohol dehydrogenase: Q3V37_26950.
* Molybdoenzyme molybdenum cofactor <=> Cytidylyl molybdenum cofactor. Molybdoenzyme molybdenum cofactor + CTP <=> Cytidylyl molybdenum cofactor + Diphosphate (R11582, EC 2.7.7.76). Catalysed by molybdenum cofactor cytidylyltransferase: Q3V37_24245.
* Ureidoacrylate <=> Aminoacrylate. Ureidoacrylate + H2O <=> Aminoacrylate + Carbamate (R09980, EC 3.5.1.110). Catalysed by ureidoacrylate peracid hydrolase: Q3V37_21995.
* 5-Oxoproline <=> L-Glutamate. ATP + 5-Oxoproline + 2 H2O <=> ADP + Orthophosphate + L-Glutamate (R00251, EC 3.5.2.9). Catalysed by 5-oxoprolinase (ATP-hydrolysing) subunit A: Q3V37_06420.
* Propanoate <=> Propanoyl-CoA. ATP + Propanoate + CoA <=> AMP + Diphosphate + Propanoyl-CoA (R00925, EC 6.2.1.1). Catalysed by acetyl-CoA synthetase: acs.
* D-Tagatose 6-phosphate <=> D-Tagatose 1,6-bisphosphate. D-Tagatose 6-phosphate + ATP <=> D-Tagatose 1,6-bisphosphate + ADP (R03236, EC 2.7.1.11). Catalysed by ATP-dependent phosphofructokinase / diphosphate-dependent phosphofructokinase: Q3V37_15680.
* myo-Inositol 4-phosphate <=> myo-Inositol. myo-Inositol 4-phosphate + H2O <=> myo-Inositol + Orthophosphate (R01186, EC 3.1.3.25). Catalysed by myo-inositol-1(or 4)-monophosphatase: Q3V37_30200.
* 4-Aminobutyraldehyde <=> 4-Aminobutanoate. 4-Aminobutyraldehyde + NADP+ + H2O <=> 4-Aminobutanoate + NADPH + H+ (R01986, EC 1.2.1.3). Catalysed by aldehyde dehydrogenase (NAD+): Q3V37_02975, Q3V37_23810, Q3V37_26955.
* 4-Aminobutyraldehyde <=> 4-Aminobutanoate. 4-Aminobutyraldehyde + NAD+ + H2O <=> 4-Aminobutanoate + NADH + H+ (R02549, EC 1.2.1.3). Catalysed by aldehyde dehydrogenase (NAD+): Q3V37_02975, Q3V37_23810, Q3V37_26955.
* Putrescine <=> N-Acetylputrescine. Acetyl-CoA + Putrescine <=> CoA + N-Acetylputrescine (R01154, EC 2.3.1.57). Catalysed by diamine N-acetyltransferase: Q3V37_09910, Q3V37_30765.
* 3,4-Dihydroxymandelaldehyde <=> 3,4-Dihydroxyphenylethyleneglycol. 3,4-Dihydroxyphenylethyleneglycol + NAD+ <=> 3,4-Dihydroxymandelaldehyde + NADH + H+ (R04880, EC 1.1.1.1). Catalysed by S-(hydroxymethyl)glutathione dehydrogenase / alcohol dehydrogenase: Q3V37_26950; acetaldehyde dehydrogenase / alcohol dehydrogenase: adhE; alcohol dehydrogenase, propanol-preferring: Q3V37_28210.
* Creatinine <=> Creatine. Creatinine + H2O <=> Creatine (R01884, EC 3.5.2.10). Catalysed by creatinine amidohydrolase: Q3V37_04035.
* N-Methylhydantoin <=> N-Carbamoylsarcosine. ATP + N-Methylhydantoin + 2 H2O <=> ADP + Orthophosphate + N-Carbamoylsarcosine (R03187, EC 3.5.2.14). Catalysed by N-methylhydantoinase B: Q3V37_28950, Q3V37_28955.
* L-Glutamate 5-semialdehyde <=> L-Glutamate. L-Glutamate 5-semialdehyde + NAD+ + H2O <=> L-Glutamate + NADH + H+ (R00245, EC 1.2.1.88). Catalysed by 1-pyrroline-5-carboxylate dehydrogenase: pruA.
* 3'-Phosphoadenylyl sulfate <=> Adenylyl sulfate. 3'-Phosphoadenylyl sulfate + H2O <=> Adenylyl sulfate + Orthophosphate (R00508, EC 3.1.3.7). Catalysed by 3'(2'), 5'-bisphosphate nucleotidase: Q3V37_03195; bifunctional oligoribonuclease and PAP phosphatase NrnA: Q3V37_30820.
* D-Galactose <=> D-Tagatose (R13545, EC 5.3.1.4). Catalysed by L-arabinose isomerase: araA.
* Arabinan <=> L-Arabinose. Arabinan + H2O <=> Arabinan + L-Arabinose (R01762, EC 3.2.1.55). Catalysed by alpha-L-arabinofuranosidase: Q3V37_09870; arabinoxylan arabinofuranohydrolase: Q3V37_19585, Q3V37_19710.
* Raffinose <=> Sucrose. Raffinose + H2O <=> D-Galactose + Sucrose (R01103, EC 3.2.1.22). Catalysed by alpha-galactosidase: Q3V37_04140, Q3V37_19670, Q3V37_29515.
* Melibiose <=> D-Glucose. Melibiose + H2O <=> D-Galactose + D-Glucose (R01101, EC 3.2.1.22). Catalysed by alpha-galactosidase: Q3V37_04140, Q3V37_19670, Q3V37_29515.
* D-Gal alpha 1->6D-Gal alpha 1->6D-Glucose <=> D-Galactose. D-Gal alpha 1->6D-Gal alpha 1->6D-Glucose + H2O <=> D-Galactose + Melibiose (R05549, EC 3.2.1.22). Catalysed by alpha-galactosidase: Q3V37_04140, Q3V37_19670, Q3V37_29515.
* Raffinose <=> Stachyose. Stachyose + H2O <=> Raffinose + D-Galactose (R03634, EC 3.2.1.22). Catalysed by alpha-galactosidase: Q3V37_04140, Q3V37_19670, Q3V37_29515.
* sn-Glycerol 3-phosphate <=> Glycerol. sn-Glycerol 3-phosphate + H2O <=> Glycerol + Orthophosphate (R00841, EC 3.1.3.21). Catalysed by glycerol-1-phosphatase: Q3V37_26295.
* sn-Glycerol 3-phosphate <=> Glycerone phosphate. sn-Glycerol 3-phosphate + NAD+ <=> Glycerone phosphate + NADH + H+ (R00842, EC 1.1.1.94). Catalysed by glycerol-3-phosphate dehydrogenase (NAD(P)+): Q3V37_00390.
* sn-Glycerol 3-phosphate <=> Glycerone phosphate. sn-Glycerol 3-phosphate + NADP+ <=> Glycerone phosphate + NADPH + H+ (R00844, EC 1.1.1.94). Catalysed by glycerol-3-phosphate dehydrogenase (NAD(P)+): Q3V37_00390.
* sn-Glycerol 3-phosphate <=> Glycerol. ATP + Glycerol <=> ADP + sn-Glycerol 3-phosphate (R00847, EC 2.7.1.30). Catalysed by glycerol kinase: glpK (Q3V37_11570).
* sn-Glycerol 3-phosphate <=> Glycerone phosphate. sn-Glycerol 3-phosphate + FAD <=> Glycerone phosphate + FADH2 (R00848, EC 1.1.5.3). Catalysed by glycerol-3-phosphate dehydrogenase: Q3V37_09245.
* 1,2-Diacyl-sn-glycerol <=> Phosphatidate. ATP + 1,2-Diacyl-sn-glycerol <=> ADP + Phosphatidate (R02240, EC 2.7.1.107). Catalysed by diacylglycerol kinase (ATP): Q3V37_21425.
* N-Acetyl-D-glucosamine 6-phosphate <=> D-Glucosamine 6-phosphate. N-Acetyl-D-glucosamine 6-phosphate + H2O <=> D-Glucosamine 6-phosphate + Acetate (R02059, EC 3.5.1.25). Catalysed by N-acetylglucosamine-6-phosphate deacetylase: nagA (Q3V37_09085).
* N-Acetyl-D-glucosamine 6-phosphate <=> N-Acetylmuramic acid 6-phosphate. (R)-Lactate + N-Acetyl-D-glucosamine 6-phosphate <=> N-Acetylmuramic acid 6-phosphate + H2O (R08555, EC 4.2.1.126). Catalysed by N-acetylmuramic acid 6-phosphate etherase: murQ (Q3V37_12740).
* 1-Aminocyclopropane-1-carboxylate <=> 2-Oxobutanoate. 1-Aminocyclopropane-1-carboxylate + H2O <=> 2-Oxobutanoate + Ammonia (R00997, EC 3.5.99.7). Catalysed by 1-aminocyclopropane-1-carboxylate deaminase: Q3V37_19015.
* Lactosylceramide <=> Globotriaosylceramide. H2O + Globotriaosylceramide <=> D-Galactose + Lactosylceramide (R05961, EC 3.2.1.22). Catalysed by alpha-galactosidase: Q3V37_04140, Q3V37_19670, Q3V37_29515.
* Globotriaosylceramide <=> Globoside. H2O + Globoside <=> N-Acetyl-D-galactosamine + Globotriaosylceramide (R05963, EC 3.2.1.52). Catalysed by hexosaminidase: Q3V37_13830.
* GM3 <=> GM2. GM2 + H2O <=> GM3 + N-Acetyl-D-galactosamine (R06004, EC 3.2.1.52). Catalysed by hexosaminidase: Q3V37_13830.
* Pectate <=> 4-(4-Deoxy-alpha-D-gluc-4-enuronosyl)-D-galacturonate. Pectate <=> 4-(4-Deoxy-alpha-D-gluc-4-enuronosyl)-D-galacturonate + Pectate (R02361, EC 4.2.2.2). Catalysed by pectate lyase: Q3V37_23070, Q3V37_28710, Q3V37_30460; pectate lyase: Q3V37_01485.
* CDP-diacylglycerol <=> Phosphatidylglycerophosphate. CDP-diacylglycerol + sn-Glycerol 3-phosphate <=> CMP + Phosphatidylglycerophosphate (R01801, EC 2.7.8.5). Catalysed by CDP-diacylglycerol---glycerol-3-phosphate 3-phosphatidyltransferase: Q3V37_15770, Q3V37_27140, pgsA (Q3V37_30665).
* CDP-diacylglycerol + Phosphatidylglycerol <=> Cardiolipin. Phosphatidylglycerol + CDP-diacylglycerol <=> Cardiolipin + CMP (R02030, EC 2.7.8.41). Catalysed by cardiolipin synthase (CMP-forming): Q3V37_22220.
* D-Glucose 6-phosphate <=> D-Glucose. ATP + D-Glucose <=> ADP + D-Glucose 6-phosphate (R00299, EC 2.7.1.2). Catalysed by glucokinase: Q3V37_00375, Q3V37_09090, Q3V37_15620.
* D-Glucose 6-phosphate <=> D-Fructose 6-phosphate (R00771, EC 5.3.1.9). Catalysed by glucose-6-phosphate isomerase: Q3V37_16625; glucose/mannose-6-phosphate isomerase: Q3V37_02080.
* D-Glucose 6-phosphate <=> 1D-myo-Inositol 3-phosphate (R07324, EC 5.5.1.4). Catalysed by myo-inositol-1-phosphate synthase: Q3V37_07090, Q3V37_13920.
* Lactosylceramide sulfate <=> Gangliotriaosylceramide-II3 sulfate. Gangliotriaosylceramide-II3 sulfate + H2O <=> Lactosylceramide sulfate + N-Acetyl-D-galactosamine (R12963, EC 3.2.1.52). Catalysed by hexosaminidase: Q3V37_13830.
* Glutathione <=> Cys-Gly. Glutathione + H2O <=> Cys-Gly + L-Glutamate (R00494, EC 3.4.19.13). Catalysed by gamma-glutamyltranspeptidase / glutathione hydrolase: Q3V37_24315.
* Cys-Gly <=> Glycine + L-Cysteine. Cys-Gly + H2O <=> L-Cysteine + Glycine (R00899, EC 3.4.11.1, 3.4.11.2). Catalysed by leucyl aminopeptidase: Q3V37_03570, Q3V37_15370; aminopeptidase N: pepN (Q3V37_13195), Q3V37_13495.
* Glutathione <=> (5-L-Glutamyl)-L-amino acid. Glutathione + L-Amino acid <=> Cys-Gly + (5-L-Glutamyl)-L-amino acid (R01262, EC 2.3.2.2). Catalysed by gamma-glutamyltranspeptidase / glutathione hydrolase: Q3V37_24315.
* R-S-Glutathione <=> R-S-Cysteinylglycine. R-S-Glutathione + H2O <=> R-S-Cysteinylglycine + L-Glutamate (R03916, EC 2.3.2.2). Catalysed by gamma-glutamyltranspeptidase / glutathione hydrolase: Q3V37_24315.
* R-S-Cysteinylglycine <=> S-Substituted L-cysteine. R-S-Cysteinylglycine + H2O <=> S-Substituted L-cysteine + Glycine (R04951, EC 3.4.11.1, 3.4.11.2). Catalysed by leucyl aminopeptidase: Q3V37_03570, Q3V37_15370; aminopeptidase N: pepN, Q3V37_13495.
* Glutathione disulfide <=> Glutathione. Hydrogen peroxide + 2 Glutathione <=> Glutathione disulfide + 2 H2O (R00274, EC 1.11.1.9). Catalysed by glutathione peroxidase: Q3V37_15715.
* L-Fucose <=> L-Fucono-1,5-lactone. L-Fucose + NAD+ <=> L-Fucono-1,5-lactone + NADH + H+ (R08926, EC 1.1.1.122). Catalysed by D-threo-aldose 1-dehydrogenase: Q3V37_19630.
* L-Fucono-1,5-lactone <=> L-Fuconate. L-Fucono-1,5-lactone + H2O <=> L-Fuconate (R10689, EC 3.1.1.120). Catalysed by L-fucono-1,5-lactonase: Q3V37_19625.
* Nitroalkane <=> Nitrite. Ethylnitronate + Oxygen + Reduced FMN <=> Acetaldehyde + Nitrite + FMN + H2O (R00025, EC 1.13.12.16). Catalysed by nitronate monooxygenase: Q3V37_28330.
* Peptide <=> L-Proline. Peptide + H2O <=> L-Proline + Peptide (R00135, EC 3.4.11.5). Catalysed by proline iminopeptidase: Q3V37_23800.
* 4-Hydroxy-2-oxoglutarate <=> Glyoxylate. 4-Hydroxy-2-oxoglutarate <=> Pyruvate + Glyoxylate (R00470, EC 4.1.3.42). Catalysed by 2-dehydro-3-deoxyphosphogluconate aldolase / (4S)-4-hydroxy-2-oxoglutarate aldolase: Q3V37_04180, Q3V37_23460.
* L-Asparagine <=> L-Aspartate. ATP + L-Aspartate + L-Glutamine + H2O <=> AMP + Diphosphate + L-Asparagine + L-Glutamate (R00578, EC 6.3.5.4). Catalysed by asparagine synthase (glutamine-hydrolysing): asnB (Q3V37_16900), Q3V37_22495, Q3V37_23230, Q3V37_23750.
* ITP <=> IMP. ITP + H2O <=> IMP + Diphosphate (R00720, EC 3.6.1.66). Catalysed by XTP/dITP diphosphohydrolase: rdgB.
* ITP <=> IDP. ATP + IDP <=> ADP + ITP (R00722, EC 2.7.4.6). Catalysed by nucleoside-diphosphate kinase: ndk.
* Ethanol <=> Acetaldehyde. Ethanol + NADP+ <=> Acetaldehyde + NADPH + H+ (R00746, EC 1.1.1.2). Catalysed by alcohol dehydrogenase (NADP+): Q3V37_22285.
* Ethanol <=> Acetaldehyde. Ethanol + NAD+ <=> Acetaldehyde + NADH + H+ (R00754, EC 1.1.1.1). Catalysed by S-(hydroxymethyl)glutathione dehydrogenase / alcohol dehydrogenase: Q3V37_26950; acetaldehyde dehydrogenase / alcohol dehydrogenase: adhE; alcohol dehydrogenase, propanol-preferring: Q3V37_28210.
* Dolichyl phosphate D-mannose <=> GDP-mannose + Dolichyl phosphate. GDP-mannose + Dolichyl phosphate <=> GDP + Dolichyl phosphate D-mannose (R01009, EC 2.4.1.83). Catalysed by dolichol-phosphate mannosyltransferase: Q3V37_21660, Q3V37_27335.
* D-Ribose <=> D-Ribose 5-phosphate. ATP + D-Ribose <=> ADP + D-Ribose 5-phosphate (R01051, EC 2.7.1.15). Catalysed by ribokinase: Q3V37_00815.
* Butanal <=> Butanoyl-CoA. Butanal + CoA + NAD+ <=> Butanoyl-CoA + NADH + H+ (R01172, EC 1.2.1.10). Catalysed by acetaldehyde dehydrogenase / alcohol dehydrogenase: adhE; acetaldehyde dehydrogenase: Q3V37_13150.
* 1,4-beta-D-Xylan <=> D-Xylose. D-Xylose + 1,4-beta-D-Xylan <=> 1,4-beta-D-Xylan + H2O (R01433, EC 3.2.1.37). Catalysed by xylan 1,4-beta-xylosidase: Q3V37_03835, Q3V37_23940, Q3V37_24685.
* D-Xylose <=> D-Xylulose (R01432, EC 5.3.1.5). Catalysed by xylose isomerase: xylA.
* D-Xylose <=> Xylitol. Xylitol + Oxygen <=> D-Xylose + Hydrogen peroxide (R07152, EC 1.1.3.41). Catalysed by alditol oxidase: Q3V37_14260.
* Cob(I)alamin <=> Cobamide coenzyme. ATP + Cob(I)alamin <=> Triphosphate + Cobamide coenzyme (R01492, EC 2.5.1.17). Catalysed by cob(I)alamin adenosyltransferase: Q3V37_12305.
* Deoxycytidine <=> dCMP. dCMP + H2O <=> Deoxycytidine + Orthophosphate (R01664, EC 3.1.3.5). Catalysed by 5'-nucleotidase: Q3V37_08320; 5'-nucleotidase: Q3V37_16980; 5'/3'-nucleotidase: Q3V37_14390.
* Pyridoxal <=> Pyridoxine. Pyridoxine + NADP+ <=> Pyridoxal + NADPH + H+ (R01708, EC 1.1.1.65). Catalysed by pyridoxine 4-dehydrogenase: Q3V37_16280, Q3V37_22915, Q3V37_27940.
* Pyridoxal <=> Pyridoxamine. Pyridoxamine + H2O + Oxygen <=> Pyridoxal + Ammonia + Hydrogen peroxide (R01710, EC 1.4.3.5). Catalysed by pyridoxamine 5'-phosphate oxidase: pdxH.
* Pyridoxal <=> Pyridoxine. Pyridoxine + Oxygen <=> Pyridoxal + Hydrogen peroxide (R01711, EC 1.4.3.5). Catalysed by pyridoxamine 5'-phosphate oxidase: pdxH.
* (R)-S-Lactoylglutathione <=> (R)-Lactate. (R)-S-Lactoylglutathione + H2O <=> Glutathione + (R)-Lactate (R01736, EC 3.1.2.6). Catalysed by hydroxyacylglutathione hydrolase: Q3V37_26865.
* O-Acetyl-L-homoserine <=> L-Homocysteine. O-Acetyl-L-homoserine + Thiosulfate + Thioredoxin + H+ <=> L-Homocysteine + Sulfite + Thioredoxin disulfide + Acetate (R02026). Catalysed by cystathionine gamma-synthase: Q3V37_02410.
* Imidazole-4-acetaldehyde <=> Imidazole-4-acetate. Imidazole-4-acetaldehyde + NAD+ + H2O <=> Imidazole-4-acetate + NADH + H+ (R04065, EC 1.2.1.3). Catalysed by aldehyde dehydrogenase (NAD+): Q3V37_02975, Q3V37_23810, Q3V37_26955.

This pathway is Metabolic pathways - Micromonospora profundi.
KEGG pathway mprn01100
